One subsystem of KBase model GCF_000525675.1, a genome-scale metabolic model of Bdellovibrio bacteriovorus W: 4 reactions and 1 gene.
The model file names no subsystems; reactions are grouped by the subsystem or pathway that their identifiers have in BiGG, VMH, KEGG or MetaCyc, so a group may be only a fragment of its pathway.

1. Indole-3-acetamide amidohydrolase, EC 3.5.1.4
   H2O + Indole-3-acetamide → NH3 + Indoleacetate  (cytosol)
   Genes: BDW_RS03225

2. L-Kynurenine hydrolase, EC 3.7.1.3
   L-Alanine + H+ + Anthranilate → H2O + L-Kynurenine  (cytosol)

3. N-Formyl-L-kynurenine amidohydrolase, EC 3.5.1.9
   Formate + H+ + L-Kynurenine → H2O + N-Formylkynurenine  (cytosol)

4. L-tryptophan:oxygen 2,3-oxidoreductase (decyclizing), EC 1.13.11.11, 1.13.11.52
   N-Formylkynurenine → O2 + L-Tryptophan  (cytosol)

Subsystem: Tryptophan metabolism